# Selenocompound metabolism - Streptomyces sp. ICC1
KEGG pathway stii00450
Organism: Streptomyces sp. ICC1 (Prokaryotes > Bacteria > Actinomycetota > Streptomyces)
Genes are placed on KEGG's reference pathway by orthology. The organism may not use every step.
Only part of this genome's gene assignments is listed here.
Class: Metabolism > Metabolism of other amino acids

## Reactions
* L-Selenocysteine => L-Alanine + Hydrogen selenide. L-Selenocysteine + Reduced acceptor <=> Hydrogen selenide + L-Alanine + Acceptor (R03599, EC 4.4.1.16). Catalysed by cysteine desulfurase / selenocysteine lyase: DRB96_18835.
* Selenate => Adenylyl selenate. ATP + Selenate <=> Diphosphate + Adenylyl selenate (R04929, EC 2.7.7.4). Catalysed by sulfate adenylyltransferase subunit 2: DRB96_11655.
* Se-Methyl-L-selenocysteine => Methaneselenol. Se-Methyl-L-selenocysteine + H2O <=> Pyruvate + Ammonia + Methaneselenol (R09366, EC 4.4.1.1). Catalysed by cystathionine gamma-lyase: DRB96_11410.
* Selenohomocysteine => L-Selenomethionine. Selenohomocysteine + 5-Methyltetrahydropteroyltri-L-glutamate <=> L-Selenomethionine + Tetrahydropteroyltri-L-glutamate (R09365, EC 2.1.1.13). Catalysed by 5-methyltetrahydrofolate--homocysteine methyltransferase: argS (DRB96_27755).
* L-Selenomethionine => Methaneselenol. L-Selenomethionine + H2O <=> Methaneselenol + Ammonia + 2-Oxobutanoate (R04770, EC 4.4.1.1). Catalysed by cystathionine gamma-lyase: DRB96_11410.
* L-Selenomethionine => Selenomethionyl-tRNA(Met). ATP + L-Selenomethionine + tRNA(Met) <=> AMP + Diphosphate + Selenomethionyl-tRNA(Met) (R04773, EC 6.1.1.10). Catalysed by methionyl-tRNA synthetase: DRB96_11140, DRB96_27220.
